AGORA 1.03 Listeria monocytogenes Finland 1988: genome-scale metabolic model of Listeria monocytogenes Finland 1988
AGORA reconstructs the metabolism of human gut microbes semi-automatically (Magnusdottir et al. 2017, PMID 27893703).

The model has 1326 reactions, 1103 metabolites and 842 genes. Metabolites by compartment: cytosol 962, extracellular space 141.

Subsystems (reactions, genes):
- Glycerophospholipid metabolism: 164, 20
- Exchange/demand reaction: 155, 111
- Transport, extracellular: 147, 167
- Fatty acid synthesis: 143, 9
- Nucleotide interconversion: 61, 27
- Cell wall biosynthesis: 58, 33
- Vitamin B12 metabolism: 35, 22
- Valine, leucine, and isoleucine metabolism: 34, 17
- Glycolysis/gluconeogenesis: 30, 38
- Folate metabolism: 26, 19
- Pyrimidine synthesis: 25, 14
- Arginine and proline metabolism: 24, 21
- Methionine and cysteine metabolism: 19, 16
- Ubiquinone and other terpenoid-quinone biosynthesis: 19, 9
- Glycine, serine, alanine, and threonine metabolism: 19, 20
- Peptide metabolism: 18, 2
- Starch and sucrose metabolism: 17, 17
- Pyruvate metabolism: 16, 25
- NAD metabolism: 16, 12
- Pentose phosphate pathway: 16, 31
- Terpenoid backbone biosynthesis: 15, 12
- Histidine metabolism: 12, 12
- Citric acid cycle: 11, 7
- Purine synthesis: 11, 12
- Aminosugar metabolism: 11, 19
- Phenylalanine metabolism: 11, 13
- Pyrimidine catabolism: 11, 5
- CoA synthesis: 10, 10
- Alanine and aspartate metabolism: 10, 17
- Reactions with no subsystem: 10, 24
- Heme synthesis: 10, 11
- Inositol phosphate metabolism: 9, 6
- Tryptophan metabolism: 9, 8
- Vitamin B2 metabolism: 9, 12
- Glyoxylate and dicarboxylate metabolism: 9, 4
- Purine catabolism: 8, 7
- Fatty acid oxidation: 8, 4
- Lysine metabolism: 8, 7
- Fructose and mannose metabolism: 8, 10
- Urea cycle: 7, 4
- Glutamate metabolism: 7, 9
- Galactose metabolism: 7, 6
- Propanoate metabolism: 5, 9
- Butanoate metabolism: 5, 3
- Squalene and cholesterol synthesis: 5, 6
- Vitamin B6 metabolism: 4, 5
- Pentose and glucuronate interconversions: 4, 8
- Nucleotide salvage pathway: 4, 4
- Glutathione metabolism: 4, 5
- Cholesterol metabolism: 4, 6
- Bile acid metabolism: 4, 1
- Thiamine metabolism: 4, 6
- Tyrosine metabolism: 3, 5
- ROS detoxification: 3, 4
- Unassigned: 3, 3
- Biotin metabolism: 2, 3
- Oxidative phosphorylation: 2, 1
- Nucleotide sugar metabolism: 2, 2
- Lipopolysaccharide biosynthesis: 2, 2
- tRNA Charging: 2, 2
- Benzoate degradation: 1, 1
- beta-Alanine metabolism: 1, 1
- Aminobenzoate degradation: 1, 1
- Tetrahydrobiopterin metabolism: 1, 1
- Miscellaneous: 1, 0
- Biosynthesis of siderophore group nonribosomal peptides: 1, 1
- Lipoate metabolism: 1, 2
- Naphthalene degradation: 1, 1
- Plant polysaccharide degradation: 1, 1
- Others: 1, 1
- Sulfur metabolism: 1, 3

Biomass reaction biomass205: 0.0079397 10-Formyltetrahydrofolate + 0.0079397 2-Demethylmenaquinone 8 + 0.0079397 5-Methyltetrahydrofolate + 0.0079397 acyl carrier protein + 0.0018061 Peptidoglycan polymer (n subunits) + 0.0079397 Adenosylcobalamin + 0.0018061 Anteisoheptadecanoyllipoteichoic acid (n=24), linked, unsubstituted + 0.0018061 Anteisoheptadecanoyllipoteichoic acid (n=24), linked, N-acetyl-D-glucosamine + 0.0018061 Anteisoheptadecanoyllipoteichoic acid (n=24), linked, D-alanine substituted + 0.0018061 Anteisoheptadecanoyllipoteichoic acid (n=24), linked, glucose substituted + 0.26756 L-alanine + 0.0079397 S-Adenosyl-L-methionine + 0.1934 L-argininium(1+) + 0.14833 L-asparagine + 0.14833 L-aspartate(1-) + 41.2914 ATP + 0.0079397 calcium(2+) + 0.0079397 Chloride + 0.0085871 cardiolipin (tetraoctadecanoyl, n-C18:0) + 0.0085871 cardiolipin (14-methyl-hexadecanoyl, anteiso-C17) + 0.0085871 cardiolipin (15-methyl-hexadecanoyl, iso-C17) + 0.0079397 Coenzyme A + 0.0079397 Co2+ + 0.026124 CTP + 0.0079397 Cu2+ + 0.056954 L-cysteine + 0.013437 dATP + 0.013437 dCTP + 0.013437 dGTP + DNA replication + 0.013437 dTTP + 0.0079397 Flavin adenine dinucleotide oxidized + 0.0079397 Fe2+ + 0.0079397 Fe3+ + 0.26101 L-glutamine + 0.26101 L-glutamate(1-) + 0.40933 Glycine + 0.0018061 glycerol teichoic acid (n=45), linked, unsubstituted + 0.0018061 glycerol teichoic acid (n=45), linked, D-ala substituted + 0.0018061 glycerol teichoic acid (n=45), linked, glucose substituted + 0.0079397 Reduced glutathione + 0.042403 GTP + 37.16 Water + 0.081948 L-histidine + 0.0018061 Isoheptadecanoyllipoteichoic acid (n=24), linked, unsubstituted + 0.0018061 Isoheptadecanoyllipoteichoic acid (n=24), linked, N-acetyl-D-glucosamine + 0.0018061 Isoheptadecanoyllipoteichoic acid (n=24), linked, D-alanine substituted + 0.0018061 Isoheptadecanoyllipoteichoic acid (n=24), linked, glucose substituted + 0.27043 L-isoleucine + 0.0079397 potassium + 0.34746 L-leucine + 0.3237 L-lysinium(1+) + 0.1135 L-methionine + 0.0079397 magnesium + 0.0079397 Mn2+ + 0.0079397 Menaquinone 8 + 0.0079397 Nicotinamide adenine dinucleotide + 0.0079397 Nicotinamide adenine dinucleotide phosphate + 0.0085871 phosphatidylethanolamine (dioctadecanoyl, n-C18:0) + 0.0085871 Phosphatidylethanolamine (14-methyl-hexadecanoyl, anteiso-C17) + 0.0085871 Phosphatidylethanolamine (15-methyl-hexadecanoyl, iso-C17) + 0.0085871 Phosphatidylglycerol (dioctadecanoyl, n-C18:0) + 0.0085871 Phosphatidylglycerol (14-methyl-hexadecanoyl, anteiso-C17) + 0.0085871 Phosphatidylglycerol (15-methyl-hexadecanoyl, iso-C17) + 0.17619 L-phenylalanine + 0.0079397 Protoheme + 0.16103 L-proline + Protein biosynthesis + 0.0079397 Putrescine + 0.0079397 Pyridoxal 5-phosphate + 0.0079397 Ubiquinone-8 + 0.0079397 Riboflavin + RNA transcription + 0.21675 L-serine + 0.0079397 Siroheme + 0.0079397 sulfate + 0.0079397 Spermidine + 0.0018061 Stearoyllipoteichoic acid (n=24), linked, unsubstituted + 0.0018061 Stearoyllipoteichoic acid (n=24), linked, N-acetyl-D-glucosamine + 0.0018061 Stearoyllipoteichoic acid (n=24), linked, D-alanine substituted + 0.0018061 Stearoyllipoteichoic acid (n=24), linked, glucose substituted + 0.0018061 minor teichoic acid (acetylgalactosamine glucose phosphate, n=30) + 0.0079397 5,6,7,8-Tetrahydrofolate + 0.0079397 Thiamine diphosphate + 0.18684 L-threonine + 0.054496 L-tryptophan + 0.11104 L-tyrosine + 0.0018061 Undecaprenyl diphosphate + 0.028225 UTP + 0.30772 L-valine + 0.0079397 Zinc => 0.0072242 Peptidoglycan polymer (n-1 subunits) + 41.257 ADP + 0.0079397 apoprotein + Produced biomass + 0.0079397 Cobinamide + 0.0079397 5,6-Dimethylbenzimidazole + 41.257 proton + 41.2491 hydrogenphosphate + 0.18489 Diphosphate